# Biosynthesis of secondary metabolites - Podospora bellae-mahoneyi (part 3 of 3)
KEGG pathway pbel01110
Organism: Podospora bellae-mahoneyi (Eukaryotes > Fungi > Ascomycetes > Sordariomycetes)
The steps and any description are KEGG's general ones. This genome's genes are matched to them by orthology.
Only part of this genome's gene assignments is listed here.

[Further reactions]
- Phosphatidyl-N-dimethylethanolamine <=> Phosphatidylcholine. S-Adenosyl-L-methionine + Phosphatidyl-N-dimethylethanolamine <=> S-Adenosyl-L-homocysteine + Phosphatidylcholine (R01320, EC 2.1.1.71). Catalysed by phosphatidylethanolamine/phosphatidyl-N-methylethanolamine N-methyltransferase: OPI3.
- Phosphatidylethanolamine <=> 1,2-Diacyl-sn-glycerol. CDP-ethanolamine + 1,2-Diacyl-sn-glycerol <=> CMP + Phosphatidylethanolamine (R02057, EC 2.7.8.1). Catalysed by ethanolaminephosphotransferase: QC761_102100, EPT1 (QC761_120340).
- ADP <=> ATP. ATP + NDP <=> ADP + Nucleoside triphosphate (R00331, EC 2.7.4.6). Catalysed by nucleoside-diphosphate kinase: ndk1 (QC761_209020).
- L-Ornithine <=> L-Glutamate 5-semialdehyde. L-Ornithine + 2-Oxoglutarate <=> L-Glutamate 5-semialdehyde + L-Glutamate (R00667, EC 2.6.1.13). Catalysed by ornithine--oxo-acid transaminase: CAR2 (QC761_710880).
- L-Glutamate 5-semialdehyde <=> L-Glutamyl 5-phosphate. L-Glutamate 5-semialdehyde + Orthophosphate + NADP+ <=> L-Glutamyl 5-phosphate + NADPH + H+ (R03313, EC 1.2.1.41). Catalysed by glutamate-5-semialdehyde dehydrogenase: PRO2 (QC761_200920).
- N-Acetyl-L-glutamate 5-semialdehyde <=> N-Acetyl-L-glutamate 5-phosphate. N-Acetyl-L-glutamate 5-semialdehyde + Orthophosphate + NADP+ <=> N-Acetyl-L-glutamate 5-phosphate + NADPH + H+ (R03443, EC 1.2.1.38). Catalysed by N-acetyl-gamma-glutamyl-phosphate reductase / acetylglutamate kinase: ARG6.
- L-Ornithine <=> Putrescine. L-Ornithine <=> Putrescine + CO2 (R00670, EC 4.1.1.17). Catalysed by ornithine decarboxylase: SPE1 (QC761_202650).
- N-Methylputrescine <=> 1-Methylpyrrolinium. N-Methylputrescine + Oxygen + H+ <=> 1-Methylpyrrolinium + Hydrogen peroxide + Ammonia (R04027, EC 1.4.3.21). Catalysed by primary-amine oxidase: AMO1, QC761_504820, QC761_507980, QC761_509740.
- S-Adenosylmethioninamine + Putrescine <=> Spermidine. S-Adenosylmethioninamine + Putrescine <=> 5'-Methylthioadenosine + Spermidine (R01920, EC 2.5.1.16). Catalysed by spermidine synthase: SPE3 (QC761_210250).
- sn-Glycerol 3-phosphate <=> Glycerone phosphate. sn-Glycerol 3-phosphate + NAD+ <=> Glycerone phosphate + NADH + H+ (R00842, EC 1.1.1.8). Catalysed by glycerol-3-phosphate dehydrogenase (NAD+): GPD1 (QC761_106190).
- sn-Glycerol 3-phosphate <=> Glycerone phosphate. sn-Glycerol 3-phosphate + FAD <=> Glycerone phosphate + FADH2 (R00848, EC 1.1.5.3). Catalysed by glycerol-3-phosphate dehydrogenase: GUT2 (QC761_605500).
- sn-Glycerol 3-phosphate <=> 1-Acyl-sn-glycerol 3-phosphate. sn-Glycerol 3-phosphate + Acyl-CoA <=> 1-Acyl-sn-glycerol 3-phosphate + CoA (R00851, EC 2.3.1.15). Catalysed by glycerol-3-phosphate O-acyltransferase / dihydroxyacetone phosphate acyltransferase: SCT1 (QC761_407700).
- D-Ribulose 5-phosphate <=> D-Xylulose 5-phosphate (R01529, EC 5.1.3.1). Catalysed by ribulose-phosphate 3-epimerase: RPE1 (QC761_118640).
- 4-Hydroxy-3-polyprenylbenzoate <=> 3,4-Dihydroxy-5-polyprenylbenzoate. 4-Hydroxy-3-polyprenylbenzoate + 2 Reduced [2Fe-2S] ferredoxin + Oxygen + 2 H+ <=> 3,4-Dihydroxy-5-polyprenylbenzoate + 2 Oxidized [2Fe-2S] ferredoxin + H2O (R08770, EC 1.14.15.45). Catalysed by 4-hydroxy-3-polyprenylbenzoate 5-hydroxylase / 2-methoxy-6-polyprenylphenol 4-hydroxylase: COQ6 (QC761_108640).
- 3,4-Dihydroxy-5-polyprenylbenzoate <=> 3-Methoxy-4-hydroxy-5-polyprenylbenzoate. 3,4-Dihydroxy-5-polyprenylbenzoate + S-Adenosyl-L-methionine <=> 3-Methoxy-4-hydroxy-5-polyprenylbenzoate + S-Adenosyl-L-homocysteine (R08771, EC 2.1.1.114). Catalysed by polyprenyldihydroxybenzoate methyltransferase / 3-demethylubiquinol 3-O-methyltransferase: COQ3 (QC761_406900).
- 3-Methoxy-4-hydroxy-5-polyprenylbenzoate <=> 2-Polyprenyl-6-methoxyphenol. 3-Methoxy-4-hydroxy-5-polyprenylbenzoate <=> 2-Polyprenyl-6-methoxyphenol + CO2 (R08772, EC 4.1.1.130). Catalysed by 4-hydroxy-3-methoxy-5-polyprenylbenzoate decarboxylase: COQ4 (QC761_117660).
- 2-Polyprenyl-6-methoxyphenol <=> 2-Polyprenyl-6-methoxy-1,4-benzoquinone. 2-Polyprenyl-6-methoxyphenol + Oxygen <=> 2-Polyprenyl-6-methoxy-1,4-benzoquinone + H2O (R08773, EC 1.14.13.-). Catalysed by 4-hydroxy-3-polyprenylbenzoate 5-hydroxylase / 2-methoxy-6-polyprenylphenol 4-hydroxylase: COQ6.
- 2-Polyprenyl-6-methoxy-1,4-benzoquinone <=> 2-Polyprenyl-3-methyl-6-methoxy-1,4-benzoquinone. 2-Polyprenyl-6-methoxy-1,4-benzoquinone + S-Adenosyl-L-methionine <=> 2-Polyprenyl-3-methyl-6-methoxy-1,4-benzoquinone + S-Adenosyl-L-homocysteine (R08774). Catalysed by 2-methoxy-6-polyprenyl-1,4-benzoquinol methylase: COQ5.
- 2-Polyprenyl-3-methyl-6-methoxy-1,4-benzoquinone <=> 2-Polyprenyl-3-methyl-5-hydroxy-6-methoxy-1,4-benzoquinone. 2-Polyprenyl-3-methyl-6-methoxy-1,4-benzoquinone + Reduced acceptor + Oxygen <=> 2-Polyprenyl-3-methyl-5-hydroxy-6-methoxy-1,4-benzoquinone + Acceptor + H2O (R08775, EC 1.14.13.-). Catalysed by 3-demethoxyubiquinol 3-hydroxylase: COQ7.
- 2-Polyprenyl-3-methyl-5-hydroxy-6-methoxy-1,4-benzoquinone <=> Ubiquinone. 2-Polyprenyl-3-methyl-5-hydroxy-6-methoxy-1,4-benzoquinone + S-Adenosyl-L-methionine <=> Ubiquinone + S-Adenosyl-L-homocysteine (R08781, EC 2.1.1.64). Catalysed by polyprenyldihydroxybenzoate methyltransferase / 3-demethylubiquinol 3-O-methyltransferase: COQ3.
- 2-Polyprenyl-3-methyl-6-methoxy-1,4-benzoquinone <=> 2-Polyprenyl-3-methyl-5-hydroxy-6-methoxy-1,4-benzoquinone. 2-Polyprenyl-3-methyl-6-methoxy-1,4-benzoquinone + NADH + Oxygen <=> 2-Polyprenyl-3-methyl-5-hydroxy-6-methoxy-1,4-benzoquinone + NAD+ + H2O (R13408, EC 1.14.13.253). Catalysed by 3-demethoxyubiquinone 3-hydroxylase (NADH): COQ7.
- D-Fructose 6-phosphate <=> D-Fructose 1,6-bisphosphate. ATP + D-Fructose 6-phosphate <=> ADP + D-Fructose 1,6-bisphosphate (R00756, EC 2.7.1.11). Catalysed by 6-phosphofructokinase 1: PFK1 (QC761_114910).
- D-Fructose 1,6-bisphosphate <=> Glycerone phosphate + D-Glyceraldehyde 3-phosphate (R01068, EC 4.1.2.13). Catalysed by fructose-bisphosphate aldolase, class II: FBA1 (QC761_000710), QC761_601000.
- D-Glyceraldehyde 3-phosphate <=> Glycerone phosphate (R01015, EC 5.3.1.1). Catalysed by triosephosphate isomerase (TIM): QC761_601030, TPI1 (QC761_707820).
- D-Glyceraldehyde 3-phosphate <=> 3-Phospho-D-glyceroyl phosphate. D-Glyceraldehyde 3-phosphate + Orthophosphate + NAD+ <=> 3-Phospho-D-glyceroyl phosphate + NADH + H+ (R01061, EC 1.2.1.12). Catalysed by glyceraldehyde 3-phosphate dehydrogenase (phosphorylating): QC761_305110.
- D-Glyceraldehyde 3-phosphate + D-Fructose 6-phosphate <=> D-Erythrose 4-phosphate + D-Xylulose 5-phosphate. D-Fructose 6-phosphate + D-Glyceraldehyde 3-phosphate <=> D-Erythrose 4-phosphate + D-Xylulose 5-phosphate (R01067, EC 2.2.1.1). Catalysed by transketolase: TKL1 (QC761_202940).
- D-Glyceraldehyde 3-phosphate + Sedoheptulose 7-phosphate <=> D-Xylulose 5-phosphate + D-Ribose 5-phosphate. Sedoheptulose 7-phosphate + D-Glyceraldehyde 3-phosphate <=> D-Ribose 5-phosphate + D-Xylulose 5-phosphate (R01641, EC 2.2.1.1). Catalysed by transketolase: TKL1.
- D-Ribose 5-phosphate <=> 5-Phospho-alpha-D-ribose 1-diphosphate. ATP + D-Ribose 5-phosphate <=> AMP + 5-Phospho-alpha-D-ribose 1-diphosphate (R01049, EC 2.7.6.1). Catalysed by ribose-phosphate pyrophosphokinase: PRS5_1 (QC761_202640), PRS1 (QC761_304660), PRS5_2 (QC761_308360), PRS4 (QC761_609750).
- D-Ribose 5-phosphate <=> D-Ribulose 5-phosphate (R01056, EC 5.3.1.6). Catalysed by ribose 5-phosphate isomerase A: RKI1 (QC761_302460); ribose 5-phosphate isomerase B: DERI1 (QC761_601020).
- D-Glyceraldehyde 3-phosphate + Sedoheptulose 7-phosphate <=> D-Erythrose 4-phosphate + D-Fructose 6-phosphate. Sedoheptulose 7-phosphate + D-Glyceraldehyde 3-phosphate <=> D-Erythrose 4-phosphate + D-Fructose 6-phosphate (R08575, EC 2.2.1.2). Catalysed by transaldolase: TAL1 (QC761_117420).
- D-Fructose 6-phosphate <=> D-Fructose 1,6-bisphosphate. D-Fructose 1,6-bisphosphate + H2O <=> D-Fructose 6-phosphate + Orthophosphate (R00762, EC 3.1.3.11). Catalysed by fructose-1,6-bisphosphatase I: FBP1 (QC761_409360).
- L-2-Aminoadipate <=> 2-Oxoadipate. L-2-Aminoadipate + 2-Oxoglutarate <=> 2-Oxoadipate + L-Glutamate (R01939, EC 2.6.1.39). Catalysed by aromatic amino acid aminotransferase I / 2-aminoadipate transaminase: ARO8_2.
- 2-Oxoadipate <=> Glutaryl-CoA. 2-Oxoadipate + CoA + NAD+ <=> Glutaryl-CoA + CO2 + NADH + H+ (R01933, EC 1.2.1.-). Catalysed by dihydrolipoyl dehydrogenase: LPD1; 2-oxoglutarate dehydrogenase E2 component (dihydrolipoamide succinyltransferase): KGD2.
- Glutaryl-CoA <=> Crotonoyl-CoA. Glutaryl-CoA + Electron-transferring flavoprotein <=> Crotonoyl-CoA + Reduced electron-transferring flavoprotein + CO2 (R02488, EC 1.3.8.6). Catalysed by glutaryl-CoA dehydrogenase: QC761_509550.
- L-2-Aminoadipate <=> L-2-Aminoadipate adenylate. L-2-Aminoadipate + ATP <=> L-2-Aminoadipate adenylate + Diphosphate (R03098, EC 1.2.1.95). Catalysed by L-2-aminoadipate reductase: LYS2 (QC761_105110).
- L-2-Aminoadipate adenylate <=> alpha-Aminoadipoyl-S-acyl enzyme. L-2-Aminoadipate adenylate + Holo-Lys2 <=> alpha-Aminoadipoyl-S-acyl enzyme + AMP (R04863, EC 1.2.1.95). Catalysed by L-2-aminoadipate reductase: LYS2.
- alpha-Aminoadipoyl-S-acyl enzyme <=> L-2-Aminoadipate 6-semialdehyde. alpha-Aminoadipoyl-S-acyl enzyme + NADPH + H+ <=> L-2-Aminoadipate 6-semialdehyde + Holo-Lys2 + NADP+ (R04390, EC 1.2.1.95). Catalysed by L-2-aminoadipate reductase: LYS2.
- N6-(L-1,3-Dicarboxypropyl)-L-lysine <=> L-Lysine. N6-(L-1,3-Dicarboxypropyl)-L-lysine + NAD+ + H2O <=> L-Lysine + 2-Oxoglutarate + NADH + H+ (R00715, EC 1.5.1.7). Catalysed by saccharopine dehydrogenase (NAD+, L-lysine forming): LYS1 (QC761_110980).
- L-2-Aminoadipate 6-semialdehyde <=> N6-(L-1,3-Dicarboxypropyl)-L-lysine. N6-(L-1,3-Dicarboxypropyl)-L-lysine + NADP+ + H2O <=> L-Glutamate + L-2-Aminoadipate 6-semialdehyde + NADPH + H+ (R02315, EC 1.5.1.10). Catalysed by saccharopine dehydrogenase (NADP+, L-glutamate forming): LYS9 (QC761_203550).
- Cephalosporin C <=> (7R)-7-(5-Carboxy-5-oxopentanoyl)aminocephalosporinate. Cephalosporin C + H2O + Oxygen <=> (7R)-7-(5-Carboxy-5-oxopentanoyl)aminocephalosporinate + Ammonia + Hydrogen peroxide (R07400, EC 1.4.3.3). Catalysed by D-amino-acid oxidase: DAO1 (QC761_608470).
- S-Adenosyl-L-methionine <=> S-Adenosylmethioninamine. S-Adenosyl-L-methionine + H+ <=> S-Adenosylmethioninamine + CO2 (R00178, EC 4.1.1.50). Catalysed by S-adenosylmethionine decarboxylase: SPE2 (QC761_207750).
- L-Arginine <=> Urea + L-Ornithine. L-Arginine + H2O <=> L-Ornithine + Urea (R00551, EC 3.5.3.1). Catalysed by arginase: CAR1 (QC761_511130).
- Prephenate <=> 3-(4-Hydroxyphenyl)pyruvate. Prephenate + NADP+ <=> 3-(4-Hydroxyphenyl)pyruvate + CO2 + NADPH + H+ (R01730, EC 1.3.1.13). Catalysed by prephenate dehydrogenase (NADP+): TYR1 (QC761_706130).
- Isocitrate <=> 2-Oxoglutarate. Isocitrate + NAD+ <=> 2-Oxoglutarate + CO2 + NADH + H+ (R00709, EC 1.1.1.41). Catalysed by isocitrate dehydrogenase (NAD+): IDH1 (QC761_105850), IDH2 (QC761_602730).
- Isocitrate <=> Oxalosuccinate. Isocitrate + NADP+ <=> Oxalosuccinate + NADPH + H+ (R01899, EC 1.1.1.42). Catalysed by isocitrate dehydrogenase: IDP2 (QC761_403040).
- Oxalosuccinate <=> 2-Oxoglutarate. Oxalosuccinate <=> 2-Oxoglutarate + CO2 (R00268, EC 1.1.1.42). Catalysed by isocitrate dehydrogenase: IDP2.
- (S)-Malate <=> Fumarate. (S)-Malate <=> Fumarate + H2O (R01082, EC 4.2.1.2). Catalysed by fumarate hydratase, class II: FUM1 (QC761_119320).
- D-Glucose 1-phosphate <=> ADP-glucose. ADP-glucose + H2O <=> AMP + D-Glucose 1-phosphate (R00951, EC 3.6.1.21). Catalysed by ADP-sugar diphosphatase: QC761_115640.
- D-Glucose 1-phosphate <=> alpha-D-Glucose 6-phosphate (R00959, EC 5.4.2.2). Catalysed by phosphoglucomutase: PGM2 (QC761_114250).
- alpha-D-Glucose 6-phosphate <=> beta-D-Glucose 6-phosphate (R02739, EC 5.1.3.15, 5.3.1.9). Catalysed by glucose-6-phosphate 1-epimerase: QC761_103490; glucose-6-phosphate isomerase: PGI1 (QC761_609140).
- beta-D-Glucose 6-phosphate <=> D-Glucono-1,5-lactone 6-phosphate. beta-D-Glucose 6-phosphate + NADP+ <=> D-Glucono-1,5-lactone 6-phosphate + NADPH + H+ (R02736, EC 1.1.1.363, 1.1.1.49). Catalysed by glucose-6-phosphate 1-dehydrogenase: ZWF1 (QC761_109580).
- D-Glucono-1,5-lactone 6-phosphate <=> 6-Phospho-D-gluconate. D-Glucono-1,5-lactone 6-phosphate + H2O <=> 6-Phospho-D-gluconate (R02035, EC 3.1.1.31). Catalysed by 6-phosphogluconolactonase: SOL1 (QC761_709190).
- 6-Phospho-D-gluconate <=> D-Ribulose 5-phosphate. 6-Phospho-D-gluconate + NADP+ <=> D-Ribulose 5-phosphate + CO2 + NADPH + H+ (R01528, EC 1.1.1.44). Catalysed by 6-phosphogluconate dehydrogenase: QC761_0101880, GND1 (QC761_111750).
- 6-Phospho-D-gluconate <=> D-Ribulose 5-phosphate. 6-Phospho-D-gluconate + NAD+ <=> D-Ribulose 5-phosphate + CO2 + NADH + H+ (R10221, EC 1.1.1.343). Catalysed by 6-phosphogluconate dehydrogenase: QC761_0101880, GND1.
- beta-D-Glucose 6-phosphate <=> D-Glucono-1,5-lactone 6-phosphate. beta-D-Glucose 6-phosphate + NAD+ <=> D-Glucono-1,5-lactone 6-phosphate + NADH + H+ (R10907, EC 1.1.1.363). Catalysed by glucose-6-phosphate 1-dehydrogenase: ZWF1.
- alpha-D-Glucose 6-phosphate <=> beta-D-Fructose 6-phosphate (R02740, EC 5.3.1.9). Catalysed by glucose-6-phosphate isomerase: PGI1.
- alpha-D-Glucose 6-phosphate <=> D-Fructose 6-phosphate (R13199, EC 5.3.1.9). Catalysed by glucose-6-phosphate isomerase: PGI1.
- D-Glucose 1-phosphate <=> D-Glucose 6-phosphate (R08639, EC 5.4.2.2). Catalysed by phosphoglucomutase: PGM2.
- D-Glucose 6-phosphate <=> D-Glucose. ATP + D-Glucose <=> ADP + D-Glucose 6-phosphate (R00299, EC 2.7.1.1). Catalysed by hexokinase: hxk1 (QC761_106760), GLK1 (QC761_115110), NAG5 (QC761_408700).
- D-Gluconic acid <=> 6-Phospho-D-gluconate. ATP + D-Gluconic acid <=> ADP + 6-Phospho-D-gluconate (R01737, EC 2.7.1.12). Catalysed by gluconokinase: QC761_113380.
- D-Glucose 6-phosphate <=> D-Fructose 6-phosphate (R00771, EC 5.3.1.9). Catalysed by glucose-6-phosphate isomerase: PGI1.
- D-Glucose 6-phosphate <=> 1D-myo-Inositol 3-phosphate (R07324, EC 5.5.1.4). Catalysed by myo-inositol-1-phosphate synthase: INO1 (QC761_201710).
- 1D-myo-Inositol 3-phosphate <=> myo-Inositol. 1D-myo-Inositol 3-phosphate + H2O <=> myo-Inositol + Orthophosphate (R01187, EC 3.1.3.25). Catalysed by myo-inositol-1(or 4)-monophosphatase: QC761_122670, QC761_505140.
- Starch <=> D-Glucose 1-phosphate. Starch + Orthophosphate <=> Amylose + D-Glucose 1-phosphate (R02111, EC 2.4.1.1). Catalysed by glycogen phosphorylase: GPH1_1 (QC761_0027630); glycogen debranching enzyme: GDB1 (QC761_106200).
- Starch <=> Maltose + Dextrin. Starch <=> Dextrin + Maltose (R02112, EC 3.2.1.1). Catalysed by alpha-amylase: QC761_112690, QC761_309720, QC761_500180, QC761_502740.
- Maltodextrin <=> Maltose. Maltodextrin + H2O <=> Maltose (R11262, EC 3.2.1.1). Catalysed by alpha-amylase: QC761_112690, QC761_309720, QC761_500180, QC761_502740.
- alpha,alpha-Trehalose <=> D-Glucose. alpha,alpha-Trehalose + H2O <=> 2 D-Glucose (R00010, EC 3.2.1.28). Catalysed by alpha,alpha-trehalase: QC761_102050, NTH1_2 (QC761_210130).
- L-Homoserine <=> O-Succinyl-L-homoserine. Succinyl-CoA + L-Homoserine <=> CoA + O-Succinyl-L-homoserine (R01777, EC 2.3.1.46). Catalysed by homoserine O-acetyltransferase/O-succinyltransferase: QC761_0026790.
- O-Succinyl-L-homoserine <=> Succinate + L-Cystathionine. O-Succinyl-L-homoserine + L-Cysteine <=> L-Cystathionine + Succinate (R03260, EC 2.5.1.48). Catalysed by cystathionine gamma-synthase: QC761_106770, STR2 (QC761_505460).
- Succinate <=> Succinyl-CoA. GTP + Succinate + CoA <=> GDP + Orthophosphate + Succinyl-CoA (R00432, EC 6.2.1.4). Catalysed by succinyl-CoA synthetase alpha subunit: QC761_112650, LSC1 (QC761_204710); succinyl-CoA synthetase beta subunit: LSC2 (QC761_307700).
- Succinate <=> Succinyl-CoA. ITP + Succinate + CoA <=> IDP + Orthophosphate + Succinyl-CoA (R00727, EC 6.2.1.4). Catalysed by succinyl-CoA synthetase alpha subunit: QC761_112650, LSC1; succinyl-CoA synthetase beta subunit: LSC2.
- Succinate <=> Fumarate. Quinone + Succinate <=> Hydroquinone + Fumarate (R02164, EC 1.3.5.1). Catalysed by succinate dehydrogenase (ubiquinone) flavoprotein subunit: SDH1 (QC761_109290); succinate dehydrogenase (ubiquinone) iron-sulfur subunit: SDH2 (QC761_108920); succinate dehydrogenase (ubiquinone) cytochrome b560 subunit: SDH3 (QC761_207010); succinate dehydrogenase (ubiquinone) membrane anchor subunit: SDH4 (QC761_103300).
- L-Threonine <=> Glycine. L-Threonine <=> Glycine + Acetaldehyde (R00751, EC 4.1.2.48). Catalysed by threonine aldolase: QC761_102060.
- L-Threonine <=> 2-Oxobutanoate. L-Threonine <=> 2-Oxobutanoate + Ammonia (R00996, EC 4.3.1.19). Catalysed by threonine dehydratase: QC761_201060, ILV1; L-serine/L-threonine ammonia-lyase: CHA1.
- Fe-coproporphyrin III <=> Coproporphyrin III. Fe-coproporphyrin III + 2 H+ <=> Coproporphyrin III + Fe2+ (R11329, EC 4.99.1.9). Catalysed by protoporphyrin/coproporphyrin ferrochelatase: HEM15.
- Aminofructose 6-phosphate <=> Iminoerythrose 4-phosphate. Aminofructose 6-phosphate + D-Ribose 5-phosphate <=> Iminoerythrose 4-phosphate + Sedoheptulose 7-phosphate (R06590, EC 2.2.1.1). Catalysed by transketolase: TKL1.
- Cadaverine <=> 5-Aminopentanal. Cadaverine + H2O + Oxygen <=> 5-Aminopentanal + Ammonia + Hydrogen peroxide (R06740, EC 1.4.3.21). Catalysed by primary-amine oxidase: AMO1, QC761_504820, QC761_507980, QC761_509740.
- AMP <=> ADP. ADP + H2O <=> AMP + Orthophosphate (R00122, EC 3.6.1.5). Catalysed by Golgi apyrase: YND1.
- AMP <=> ADP. ATP + AMP <=> 2 ADP (R00127, EC 2.7.4.3). Catalysed by adenylate kinase: ADK1 (QC761_305380); adenylate kinase: FAP7 (QC761_205460).
- AMP <=> IMP. AMP + H2O <=> IMP + Ammonia (R00181, EC 3.5.4.6). Catalysed by AMP deaminase: AMD1 (QC761_118790).
- IMP <=> 1-(5'-Phosphoribosyl)-5-formamido-4-imidazolecarboxamide. IMP + H2O <=> 1-(5'-Phosphoribosyl)-5-formamido-4-imidazolecarboxamide (R01127, EC 3.5.4.10). Catalysed by phosphoribosylaminoimidazolecarboxamide formyltransferase / IMP cyclohydrolase: ADE17 (QC761_109300).
- IMP <=> Xanthosine 5'-phosphate. IMP + NAD+ + H2O <=> Xanthosine 5'-phosphate + NADH + H+ (R01130, EC 1.1.1.205). Catalysed by IMP dehydrogenase: IMD1 (QC761_110970).
- Xanthosine 5'-phosphate <=> Xanthosine. Xanthosine 5'-phosphate + H2O <=> Xanthosine + Orthophosphate (R02719, EC 3.1.3.5). Catalysed by 5'/3'-nucleotidase: QC761_501170.
- AMP <=> ADP. Nucleoside triphosphate + AMP <=> NDP + ADP (R00333, EC 2.7.4.10). Catalysed by nucleoside-triphosphate--adenylate kinase: ADK2 (QC761_101770).
- L-Asparagine <=> L-Aspartate. L-Asparagine + H2O <=> L-Aspartate + Ammonia (R00485, EC 3.5.1.1). Catalysed by L-asparaginase: QC761_123350, QC761_405810.
- Sulfate <=> Adenylyl sulfate. ATP + Sulfate <=> Diphosphate + Adenylyl sulfate (R00529, EC 2.7.7.4). Catalysed by sulfate adenylyltransferase: MET3 (QC761_120270).
- L-Asparagine <=> L-Aspartate. ATP + L-Aspartate + L-Glutamine + H2O <=> AMP + Diphosphate + L-Asparagine + L-Glutamate (R00578, EC 6.3.5.4). Catalysed by asparagine synthase (glutamine-hydrolysing): ASN1 (QC761_209770), QC761_502140.
- N-Acetylornithine <=> L-Ornithine. N-Acetylornithine + H2O <=> Acetate + L-Ornithine (R00669, EC 3.5.1.16). Catalysed by acetylornithine deacetylase: QC761_0078440.
- (S)-Lactate <=> Pyruvate. (S)-Lactate + NAD+ <=> Pyruvate + NADH + H+ (R00703, EC 1.1.1.27). Catalysed by L-lactate dehydrogenase: QC761_105390.
- Ethanol <=> Acetaldehyde. Ethanol + NADP+ <=> Acetaldehyde + NADPH + H+ (R00746, EC 1.1.1.2). Catalysed by alcohol dehydrogenase (NADP+): QC761_311270, QC761_409480, QC761_704560.
- Ethanol <=> Acetaldehyde. Ethanol + NAD+ <=> Acetaldehyde + NADH + H+ (R00754, EC 1.1.1.1). Catalysed by S-(hydroxymethyl)glutathione dehydrogenase / alcohol dehydrogenase: FDH1_1 (QC761_202190); alcohol dehydrogenase, propanol-preferring: ADH1_1 (QC761_122350), ADH1_2 (QC761_307460).
- 5-Phosphoribosylamine <=> 5-Phospho-alpha-D-ribose 1-diphosphate. 5-Phosphoribosylamine + Diphosphate + L-Glutamate <=> L-Glutamine + 5-Phospho-alpha-D-ribose 1-diphosphate + H2O (R01072, EC 2.4.2.14). Catalysed by amidophosphoribosyltransferase: ADE4 (QC761_210180).
- L-Leucine <=> 4-Methyl-2-oxopentanoate. L-Leucine + 2-Oxoglutarate <=> 4-Methyl-2-oxopentanoate + L-Glutamate (R01090, EC 2.6.1.42). Catalysed by branched-chain amino acid aminotransferase: QC761_105690, QC761_209970, BAT2.
- Butanoyl-CoA <=> Crotonoyl-CoA. Butanoyl-CoA + FAD <=> FADH2 + Crotonoyl-CoA (R01175, EC 1.3.8.7). Catalysed by acyl-CoA dehydrogenase: QC761_116230, QC761_210530; short-chain 2-methylacyl-CoA dehydrogenase: QC761_608420.
- alpha-D-Glucose <=> beta-D-Glucose (R01602, EC 5.1.3.3). Catalysed by aldose 1-epimerase: QC761_307540, QC761_500890, QC761_501790.
- beta-D-Glucose <=> beta-D-Glucose 6-phosphate. ATP + beta-D-Glucose <=> ADP + beta-D-Glucose 6-phosphate (R01600, EC 2.7.1.1). Catalysed by hexokinase: hxk1, GLK1, NAG5.
- alpha-D-Glucose <=> alpha-D-Glucose 6-phosphate. ATP + alpha-D-Glucose <=> ADP + alpha-D-Glucose 6-phosphate (R01786, EC 2.7.1.1). Catalysed by hexokinase: hxk1, GLK1, NAG5.
- Homoisocitrate <=> 2-Oxoadipate. Homoisocitrate + NAD+ <=> 2-Oxoadipate + CO2 + NADH + H+ (R01934, EC 1.1.1.87). Catalysed by homoisocitrate dehydrogenase: LYS12 (QC761_106340).
- 2-Hexaprenyl-3-methyl-5-hydroxy-6-methoxy-1,4-benzoquinone <=> Ubiquinone-6. 2-Hexaprenyl-3-methyl-5-hydroxy-6-methoxy-1,4-benzoquinone + S-Adenosyl-L-methionine <=> Ubiquinone-6 + S-Adenosyl-L-homocysteine (R02175, EC 2.1.1.64). Catalysed by polyprenyldihydroxybenzoate methyltransferase / 3-demethylubiquinol 3-O-methyltransferase: COQ3.
- N-Acetylornithine <=> N-Acetyl-L-glutamate 5-semialdehyde. N-Acetylornithine + 2-Oxoglutarate <=> N-Acetyl-L-glutamate 5-semialdehyde + L-Glutamate (R02283, EC 2.6.1.11). Catalysed by acetylornithine aminotransferase: ARG8 (QC761_309430).
- Bilirubin <=> Biliverdin. 2 Bilirubin + Oxygen <=> 2 Biliverdin + 2 H2O (R02394, EC 1.3.3.5). Catalysed by bilirubin oxidase: QC761_501710, QC761_611170.
- Prunasin <=> Mandelonitrile. Prunasin + H2O <=> Mandelonitrile + D-Glucose (R02558, EC 3.2.1.21). Catalysed by beta-glucosidase: QC761_710520; beta-glucosidase: QC761_108840, QC761_209330, QC761_210270, CEL3A, QC761_403750, BGL4_1, QC761_610960, BGL4_2.
- Prunasin <=> Amygdalin. Prunasin + D-Glucose <=> Amygdalin + H2O (R02985, EC 3.2.1.21). Catalysed by beta-glucosidase: QC761_710520; beta-glucosidase: QC761_108840, QC761_209330, QC761_210270, CEL3A, QC761_403750, BGL4_1, QC761_610960, BGL4_2.
- (S)-3-Hydroxybutanoyl-CoA <=> Crotonoyl-CoA. (S)-3-Hydroxybutanoyl-CoA <=> Crotonoyl-CoA + H2O (R03026, EC 4.2.1.17). Catalysed by enoyl-CoA hydratase: QC761_0047810, QC761_710210.
- (S)-2-Methylbutanoyl-CoA <=> 2-Methylbut-2-enoyl-CoA. (S)-2-Methylbutanoyl-CoA + Acceptor <=> 2-Methylbut-2-enoyl-CoA + Reduced acceptor (R03172, EC 1.3.8.5, 1.3.8.7). Catalysed by acyl-CoA dehydrogenase: QC761_116230, QC761_210530; short-chain 2-methylacyl-CoA dehydrogenase: QC761_608420.
- Links (S)-2-Methylbutanoyl-CoA and CoA. (S)-2-Methylbutanoyl-CoA + Enzyme N6-(dihydrolipoyl)lysine <=> CoA + [Dihydrolipoyllysine-residue (2-methylpropanoyl)transferase] S-(2-methylbutanoyl)dihydrolipoyllysine (R03174, EC 2.3.1.168). Catalysed by 2-oxoisovalerate dehydrogenase E2 component (dihydrolipoyl transacylase): QC761_0015180.
- Lathosterol <=> 5alpha-Cholest-8-en-3beta-ol (R03353, EC 5.3.3.5). Catalysed by cholestenol Delta-isomerase: QC761_701670.
- 5-Phosphoribosylamine <=> 5'-Phosphoribosylglycinamide. ATP + 5-Phosphoribosylamine + Glycine <=> ADP + Orthophosphate + 5'-Phosphoribosylglycinamide (R04144, EC 6.3.4.13). Catalysed by phosphoribosylamine--glycine ligase / phosphoribosylformylglycinamidine cyclo-ligase: ade1 (QC761_710570).
- 5'-Phosphoribosylglycinamide <=> 5'-Phosphoribosyl-N-formylglycinamide. 10-Formyltetrahydrofolate + 5'-Phosphoribosylglycinamide <=> Tetrahydrofolate + 5'-Phosphoribosyl-N-formylglycinamide (R04325, EC 2.1.2.2). Catalysed by phosphoribosylglycinamide formyltransferase: ade5 (QC761_208220).
- 5'-Phosphoribosyl-N-formylglycinamide <=> 2-(Formamido)-N1-(5'-phosphoribosyl)acetamidine. ATP + 5'-Phosphoribosyl-N-formylglycinamide + L-Glutamine + H2O <=> ADP + Orthophosphate + 2-(Formamido)-N1-(5'-phosphoribosyl)acetamidine + L-Glutamate (R04463, EC 6.3.5.3). Catalysed by phosphoribosylformylglycinamidine synthase: ADE6 (QC761_303130).
- 2-(Formamido)-N1-(5'-phosphoribosyl)acetamidine <=> Aminoimidazole ribotide. ATP + 2-(Formamido)-N1-(5'-phosphoribosyl)acetamidine <=> ADP + Orthophosphate + Aminoimidazole ribotide (R04208, EC 6.3.3.1). Catalysed by phosphoribosylamine--glycine ligase / phosphoribosylformylglycinamidine cyclo-ligase: ade1.
- 1-(5-Phospho-D-ribosyl)-5-amino-4-imidazolecarboxylate <=> Aminoimidazole ribotide. 1-(5-Phospho-D-ribosyl)-5-amino-4-imidazolecarboxylate <=> Aminoimidazole ribotide + CO2 (R04209, EC 4.1.1.21). Catalysed by phosphoribosylaminoimidazole carboxylase: QC761_109160.
- 1-(5-Phospho-D-ribosyl)-5-amino-4-imidazolecarboxylate <=> 1-(5'-Phosphoribosyl)-5-amino-4-(N-succinocarboxamide)-imidazole. ATP + 1-(5-Phospho-D-ribosyl)-5-amino-4-imidazolecarboxylate + L-Aspartate <=> ADP + Orthophosphate + 1-(5'-Phosphoribosyl)-5-amino-4-(N-succinocarboxamide)-imidazole (R04591, EC 6.3.2.6). Catalysed by phosphoribosylaminoimidazole-succinocarboxamide synthase: ADE1 (QC761_117100).
- 1-(5'-Phosphoribosyl)-5-amino-4-(N-succinocarboxamide)-imidazole <=> 1-(5'-Phosphoribosyl)-5-amino-4-imidazolecarboxamide. 1-(5'-Phosphoribosyl)-5-amino-4-(N-succinocarboxamide)-imidazole <=> Fumarate + 1-(5'-Phosphoribosyl)-5-amino-4-imidazolecarboxamide (R04559, EC 4.3.2.2). Catalysed by adenylosuccinate lyase: ADE13 (QC761_702220).
- 1-(5'-Phosphoribosyl)-5-amino-4-imidazolecarboxamide <=> 1-(5'-Phosphoribosyl)-5-formamido-4-imidazolecarboxamide. 10-Formyltetrahydrofolate + 1-(5'-Phosphoribosyl)-5-amino-4-imidazolecarboxamide <=> Tetrahydrofolate + 1-(5'-Phosphoribosyl)-5-formamido-4-imidazolecarboxamide (R04560, EC 2.1.2.3). Catalysed by phosphoribosylaminoimidazolecarboxamide formyltransferase / IMP cyclohydrolase: ADE17.
- (2S,3S)-3-Hydroxy-2-methylbutanoyl-CoA <=> 2-Methylbut-2-enoyl-CoA. (2S,3S)-3-Hydroxy-2-methylbutanoyl-CoA <=> 2-Methylbut-2-enoyl-CoA + H2O (R04204, EC 4.2.1.17). Catalysed by enoyl-CoA hydratase: QC761_0047810, QC761_710210.
- Homoisocitrate <=> (Z)-But-1-ene-1,2,4-tricarboxylate. Homoisocitrate <=> (Z)-But-1-ene-1,2,4-tricarboxylate + H2O (R04371, EC 4.2.1.36). Catalysed by homoaconitate hydratase: LYS4 (QC761_206510).
- Lathosterol <=> 7-Dehydrocholesterol. Lathosterol + 2 Ferrocytochrome b5 + Oxygen + 2 H+ <=> 7-Dehydrocholesterol + 2 Ferricytochrome b5 + 2 H2O (R07215, EC 1.14.19.20). Catalysed by Delta7-sterol 5-desaturase: ERG3.
- 1,7-Dimethylxanthine <=> 1,7-Dimethyluric acid. 1,7-Dimethylxanthine + Oxygen + H2O <=> 1,7-Dimethyluric acid + Hydrogen peroxide (R07977, EC 1.17.3.2). Catalysed by xanthine dehydrogenase/oxidase: QC761_306240.
- Versicolorone <=> Versiconol acetate. Versicolorone + NADPH + H+ + Oxygen <=> Versiconol acetate + NADP+ + H2O (R10478). Catalysed by hydroxyversicolorone monooxygenase: QC761_207220.
- Versiconol acetate <=> Versiconol. Versiconol acetate + H2O <=> Versiconol + Acetate (R10398, EC 3.1.1.94). Catalysed by versiconal hemiacetal acetate esterase: QC761_207320.
- Very-long-chain (3R)-3-hydroxyacyl-CoA <=> Very-long-chain 3-oxoacyl-CoA. Very-long-chain (3R)-3-hydroxyacyl-CoA + NADP+ <=> Very-long-chain 3-oxoacyl-CoA + NADPH + H+ (R10826, EC 1.1.1.330). Catalysed by 17beta-estradiol 17-dehydrogenase / very-long-chain 3-oxoacyl-CoA reductase: QC761_606580.
- Very-long-chain (3R)-3-hydroxyacyl-CoA <=> Very-long-chain trans-2,3-dehydroacyl-CoA. Very-long-chain (3R)-3-hydroxyacyl-CoA <=> Very-long-chain trans-2,3-dehydroacyl-CoA + H2O (R10827, EC 4.2.1.134). Catalysed by very-long-chain (3R)-3-hydroxyacyl-CoA dehydratase: QC761_707470.
- Very-long-chain trans-2,3-dehydroacyl-CoA <=> Very-long-chain acyl-CoA. Very-long-chain acyl-CoA + NADP+ <=> Very-long-chain trans-2,3-dehydroacyl-CoA + NADPH + H+ (R10828, EC 1.3.1.93). Catalysed by very-long-chain enoyl-CoA reductase: TSC13 (QC761_305850).
- UDP-glucose <=> Amylose. UDP-glucose + Amylose <=> UDP + Amylose (R00292, EC 2.4.1.11). Catalysed by glycogen synthase: GSY1 (QC761_211300); glycogenin: GLG2 (QC761_205770).
- D-Fructose <=> D-Fructose 6-phosphate. ATP + D-Fructose <=> ADP + D-Fructose 6-phosphate (R00760, EC 2.7.1.1). Catalysed by hexokinase: hxk1, GLK1, NAG5.
- Sucrose <=> D-Fructose. Sucrose + H2O <=> D-Fructose + D-Glucose (R00801, EC 3.2.1.20). Catalysed by alpha-glucosidase: QC761_106640, QC761_200060, QC761_501420.
- UDP-glucose <=> alpha,alpha'-Trehalose 6-phosphate. UDP-glucose + alpha-D-Glucose 6-phosphate <=> UDP + alpha,alpha'-Trehalose 6-phosphate (R02737, EC 2.4.1.15). Catalysed by trehalose 6-phosphate synthase: TPS1 (QC761_500730); trehalose 6-phosphate synthase/phosphatase: QC761_507260.
- alpha,alpha'-Trehalose 6-phosphate <=> alpha,alpha-Trehalose. alpha,alpha'-Trehalose 6-phosphate + H2O <=> alpha,alpha-Trehalose + Orthophosphate (R02778, EC 3.1.3.12). Catalysed by trehalose 6-phosphate synthase/phosphatase: QC761_507260.
- (S)-3-Methyl-2-oxopentanoic acid + Enzyme N6-(lipoyl)lysine <=> [Dihydrolipoyllysine-residue (2-methylpropanoyl)transferase] S-(2-methylbutanoyl)dihydrolipoyllysine + CO2 (R04225, EC 1.2.4.4). Catalysed by 2-oxoisovalerate dehydrogenase E1 component subunit alpha: QC761_406250; 2-oxoisovalerate dehydrogenase E1 component subunit beta: QC761_408840.
- Prephytoene diphosphate <=> all-trans-Phytoene + Diphosphate (R07270, EC 2.5.1.32). Catalysed by 15-cis-phytoene synthase / lycopene beta-cyclase: QC761_115240.
- Episterol + 2 Ferrocytochrome b5 + Oxygen + 2 H+ <=> 5,7,24(28)-Ergostatrienol + 2 Ferricytochrome b5 + 2 H2O (R07505). Catalysed by Delta7-sterol 5-desaturase: ERG3.
- Enzyme N6-(dihydrolipoyl)lysine + NAD+ <=> Enzyme N6-(lipoyl)lysine + NADH + H+ (R07618, EC 1.8.1.4). Catalysed by dihydrolipoyl dehydrogenase: LPD1.

[Other genes on the map]
- QC761_500520: hypothetical protein [K01568; EC 4.1.1.1]
- PDC1 (QC761_504580): Pyruvate decarboxylase 1 [K01568; EC 4.1.1.1]
- QC761_505720: hypothetical protein [K01568; EC 4.1.1.1]
- QC761_300210: hypothetical protein [K20247; EC 4.4.1.36]
- TPS3 (QC761_105680): trehalose 6-phosphate synthase complex regulatory subunit [K22337]

[Modules complete in this genome]
- Valine/isoleucine biosynthesis, pyruvate => valine / 2-oxobutanoate => isoleucine (M00019)
- Shikimate pathway, phosphoenolpyruvate + erythrose-4P => chorismate (M00022)
- Tryptophan biosynthesis, chorismate => tryptophan (M00023)
- Phenylalanine biosynthesis, chorismate => phenylpyruvate => phenylalanine (M00024)
- C10-C20 isoprenoid biosynthesis, non-plant eukaryotes (M00367)
- Histidine biosynthesis, PRPP => histidine (M00026)
- Glyoxylate cycle (M00012)
- Ergocalciferol biosynthesis, FPP => ergosterol/ergocalciferol (M00102)
- Threonine biosynthesis, aspartate => homoserine => threonine (M00018)
- C5 isoprenoid biosynthesis, mevalonate pathway (M00095)
- Lycopene biosynthesis, geranylgeranyl-PP => lycopene (M00097)
- Leucine biosynthesis, 2-oxoisovalerate => 2-oxoisocaproate (M00432)
- Heme biosynthesis, animals and fungi, glycine => heme (M00868)
- Ergothioneine biosynthesis, fungi, histidine => ergothioneine (M01061)
- Neurosporaxanthin biosynthesis, fungi, lycopene => neurosporaxanthin (M01042)
